One subsystem of AGORA2 Escherichia coli KTE186, a genome-scale metabolic model of Escherichia coli KTE186, version 2.01: 17 reactions and 33 genes.

1. 2-Hydroxybutyrate:NAD+ Oxidoreductase, EC 1.1.1.27
   2-Hydroxybutyrate + Nicotinamide adenine dinucleotide <=> 2-Oxobutanoate + proton + Nicotinamide adenine dinucleotide - reduced  (cytosol)
   Genes: A13I_RS16575

2. 2-Oxobutanoate formate lyase, EC 2.3.1.54
   2-Oxobutanoate + Coenzyme A => Formate + Propanoyl-CoA  (cytosol)
   Genes: (A13I_RS14820 or A13I_RS18915 or A13I_RS08400 or A13I_RS20395) or A13I_RS18915

3. 2-Methylcitrate Synthase, EC 2.3.3.5
   Water + Oxaloacetate + Propanoyl-CoA => 2-methylcitrate(3-) + Coenzyme A + proton  (cytosol)
   Genes: (A13I_RS10430 or WP_001285909.1) or A13I_RS14490

4. 2-methylcitrate dehydratase, EC 4.2.1.79
   2-methylcitrate(3-) => (Z)-but-2-ene-1,2,3-tricarboxylate + Water  (cytosol)
   Genes: WP_001275898.1 or A13I_RS10425

5. 2-methylisocitrate dehydratase, EC 4.2.1.99
   (Z)-but-2-ene-1,2,3-tricarboxylate + Water => (2S,3R)-3-hydroxybutane-1,2,3-tricarboxylate  (cytosol)

6. methylisocitrate lyase, EC 4.1.3.30
   (2S,3R)-3-hydroxybutane-1,2,3-tricarboxylate <=> Pyruvate + Succinate  (cytosol)
   Genes: WP_000052208.1 or A13I_RS10435

7. Malonyl CoA pyruvate carboxytransferase
   Malonyl-CoA + Pyruvate <=> Acetyl-CoA + Oxaloacetate  (cytosol)
   Genes: A13I_RS12590

8. S 2 Methyl 3 oxopropanoyl CoA pyruvate carboxyltransferase
   (S)-methylmalonyl-CoA(5-) + Pyruvate <=> Oxaloacetate + Propanoyl-CoA  (cytosol)
   Genes: A13I_RS12590

9. Propanoyl-CoA:acetyl-CoA C-acyltransferase
   choloyl-CoA(4-) + Propanoyl-CoA <=> 3alpha,7alpha,12alpha-trihydroxy-24-oxo-5beta-cholestan-26-oyl-CoA(4-) + Coenzyme A  (cytosol)
   Genes: A13I_RS10405 or WP_001350624.1

10. Phosphate acetyltransferase, EC 2.3.1.8
   hydrogenphosphate + Propanoyl-CoA => Coenzyme A + Propanoyl phosphate  (cytosol)
   Genes: A13I_RS23465 or WP_000086709.1 or WP_000584521.1

11. Propionate kinase, EC 2.7.2.1
   ADP + Propanoyl phosphate <=> ATP + Propionate  (cytosol)
   Genes: (A13I_RS18910 or A13I_RS23470 or A13I_RS20425 or WP_000095707.1) or (A13I_RS18910 or A13I_RS20425) or (A13I_RS20425 or A13I_RS18910)

12. Acetate Coenzyme A Ligase (ADP-Forming), EC 6.2.1.13
   ATP + Coenzyme A + Propionate => ADP + hydrogenphosphate + Propanoyl-CoA  (cytosol)
   Genes: (A13I_RS10420 or WP_000010309.1) and (WP_000078223.1 or A13I_RS14140)

13. Acetyl Coenzyme A Synthase (Propionate), EC 6.2.1.17
   ATP + Coenzyme A + Propionate => AMP + Propanoyl-CoA + Diphosphate  (cytosol)
   Genes: WP_000010309.1 or A13I_RS10420

14. 3-Hydroxypropionate Dehydrogenase, EC 1.1.1.59
   3-hydroxypropionate + Nicotinamide adenine dinucleotide <=> proton + 3-oxopropanoate + Nicotinamide adenine dinucleotide - reduced  (cytosol)
   Genes: A13I_RS04175

15. 3-Oxopropanoate:NADP+ oxidoreductase (decarboxylating, CoA-acetylating)
   Coenzyme A + 3-oxopropanoate + Nicotinamide adenine dinucleotide phosphate <=> proton + Malonyl-CoA + Nicotinamide adenine dinucleotide phosphate - reduced  (cytosol)
   Genes: A13I_RS17380 or WP_001289165.1 or WP_000799949.1

16. Acetoacetyl Coenzyme A:Acetate Coa-Transferase, EC 6.2.1.16
   Acetoacetate + ATP + Coenzyme A => Acetoacetyl-CoA + AMP + Diphosphate  (cytosol)
   Genes: (A13I_RS02695 or WP_001295492.1) and unknown gene

17. Methylmalonyl-CoA mutase, EC 5.4.99.2
   Succinyl-CoA <=> (R)-methylmalonyl-CoA(5-)  (cytosol)
   Genes: A13I_RS20730

Subsystem: Propanoate metabolism